# Cardiolipin Biosynthesis CL(i-12:0/22:0/i-22:0/24:0) (SMP0253335)

Organism: Homo sapiens
Category: Metabolite Pathway / Metabolic

## Description
Cardiolipin (CL) is an important component of the inner mitochondrial membrane where it constitutes about 20% of the total lipid composition. It is essential for the optimal function of numerous enzymes that are involved in mitochondrial energy metabolism (Wikipedia). Cardiolipin biosynthesis occurs mainly in the mitochondria, but there also exists an alternative synthesis route for CDP-diacylglycerol that takes place in the endoplasmic reticulum. This second route may supplement this pathway. All membrane-localized enzymes are coloured dark green in the image. First, dihydroxyacetone phosphate (or glycerone phosphate) from glycolysis is used by the cytosolic enzyme glycerol-3-phosphate dehydrogenase [NAD(+)] to synthesize sn-glycerol 3-phosphate. Second, the mitochondrial outer membrane enzyme glycerol-3-phosphate acyltransferase esterifies an acyl-group to the sn-1 position of sn-glycerol 3-phosphate to form 1-acyl-sn-glycerol 3-phosphate (lysophosphatidic acid or LPA). Third, the enzyme 1-acyl-sn-glycerol-3-phosphate acyltransferase converts LPA into phosphatidic acid (PA or 1,2-diacyl-sn-glycerol 3-phosphate) by esterifying an acyl-group to the sn-2 position of the glycerol backbone. PA is then transferred to the inner mitochondrial membrane to continue cardiolipin synthesis. Fourth, magnesium-dependent phosphatidate cytidylyltransferase catalyzes the conversion of PA into CDP-diacylglycerol. Fifth, CDP-diacylglycerol--glycerol-3-phosphate 3-phosphatidyltransferase synthesizes phosphatidylglycerophosphate (PGP). Sixth, phosphatidylglycerophosphatase and protein-tyrosine phosphatase dephosphorylates PGP to form phosphatidylglycerol (PG). Last, cardiolipin synthase catalyzes the synthesis of cardiolipin by transferring a phosphatidyl group from a second CDP-diacylglycerol to PG. It requires a divalent metal cation cofactor.

## Reactions among these elements
1. Dihydroxyacetone phosphate + NADH => Glycerol 3-phosphate + NAD; catalyst: Glycerol-3-phosphate dehydrogenase [NAD(+)], cytoplasmic (GPD1)
2. Isododecanoyl-CoA + Glycerol 3-phosphate => Coenzyme A + LysoPA(i-12:0/0:0); catalyst: Glycerol-3-phosphate acyltransferase (GPAM)

## Proteins
Glycerol-3-phosphate dehydrogenase [NAD(+)], cytoplasmic (GPD1, P21695); 1-Acyl-sn-glycerol-3-phosphate acyltransferase epsilon (AGPAT5, Q9NUQ2); Phosphatidate cytidylyltransferase 2 (CDS2, O95674); CDP-diacylglycerol--glycerol-3-phosphate 3-phosphatidyltransferase, mitochondrial (PGS1, Q32NB8); Phosphatidylglycerophosphatase and protein-tyrosine phosphatase 1 (PTPMT1, Q8WUK0); Cardiolipin synthase (CRLS1, Q9UJA2); Glycerol-3-phosphate acyltransferase

## Genes in the diagram
GPAM

## Metabolites
Coenzyme A; Cytidine monophosphate; Cytidine triphosphate; Dihydroxyacetone phosphate; Docosanoyl-CoA; Glycerol 3-phosphate; Hydrogen Ion; Isododecanoyl-CoA; LysoPA(i-12:0/0:0); NAD; NADH; PG(16:0/16:0); Phosphate; Pyrophosphate; Water

## References
PMID 16678169, PMID 21173190, PMID 22409430, PMID 16460752, PMID 24549054, PMID 7772607, PMID 14702039, PMID 17974005